Purine and Pyrimidine Biosynthesis in an organism or community that the file does not name
Subsystem of SRR9205686.asm1 (Gibbons-Lab/2021_microbiome_course_data), a genome-scale metabolic model of an organism or community that the file does not name. It holds 28 reactions and 29 genes.
The model file names no subsystems; reactions are grouped by the subsystem or pathway that their identifiers have in BiGG, VMH, KEGG or MetaCyc, so a group may be only a fragment of its pathway.

1. Adenylosuccinate synthase, EC 6.3.4.4
   L-Aspartate + GTP + IMP => N6-(1,2-Dicarboxyethyl)-AMP + GDP + 2 H+ + Phosphate  (cytosol)
   Genes: k141_17_30
   Rhea 15753, 15754; KEGG R01135; MetaNetX MNXR95495

2. Adenylsuccinate lyase, EC 4.3.2.2
   N6-(1,2-Dicarboxyethyl)-AMP <=> AMP + Fumarate  (cytosol)
   Genes: k141_66_86
   Rhea 16853, 16854; KEGG R01083; MetaNetX MNXR95493

3. Adenylosuccinate lyase, EC 4.3.2.2
   (S)-2-[5-Amino-1-(5-phospho-D-ribosyl)imidazole-4-carboxamido]succinate <=> 5-Amino-1-(5-Phospho-D-ribosyl)imidazole-4-carboxamide + Fumarate  (cytosol)
   Genes: k141_66_86
   Rhea 23920, 23921; KEGG R04559; MetaNetX MNXR108966

4. Phosphoribosylaminoimidazolecarboxamide formyltransferase, EC 2.1.2.3
   10-Formyltetrahydrofolate + 5-Amino-1-(5-Phospho-D-ribosyl)imidazole-4-carboxamide <=> 5-Formamido-1-(5-phospho-D-ribosyl)imidazole-4-carboxamide + 5,6,7,8-Tetrahydrofolate  (cytosol)
   Genes: k141_15_70 or k141_80_12
   Rhea 22192, 22193; KEGG R04560; MetaNetX MNXR95639

5. IMP cyclohydrolase, EC 2.1.2.3, 3.5.4.10
   H2O + IMP <=> 5-Formamido-1-(5-phospho-D-ribosyl)imidazole-4-carboxamide  (cytosol)
   Genes: k141_15_70 or k141_80_12
   Rhea 18445, 18446; KEGG R01127; MetaNetX MNXR100783

6. Phosphoribosylglycinamide formyltransferase, EC 2.1.2.2
   10-Formyltetrahydrofolate + N1-(5-Phospho-D-ribosyl)glycinamide <=> N2-Formyl-N1-(5-phospho-D-ribosyl)glycinamide + H+ + 5,6,7,8-Tetrahydrofolate  (cytosol)
   Genes: k141_15_225 or k141_55_39 or k141_84_99 or k141_8_115
   Rhea 15053, 15054; KEGG R04325; MetaNetX MNXR99623

7. Phosphoribosylformylglycinamidine synthase, EC 6.3.5.3
   ATP + N2-Formyl-N1-(5-phospho-D-ribosyl)glycinamide + L-Glutamine + H2O => ADP + 2-(Formamido)-N1-(5-phospho-D-ribosyl)acetamidine + L-Glutamate + 2 H+ + Phosphate  (cytosol)
   Genes: k141_82_71
   Rhea 17129, 17130; MetaNetX MNXR138721

8. Phosphoribosylaminoimidazole synthase, EC 6.3.3.1
   ATP + 2-(Formamido)-N1-(5-phospho-D-ribosyl)acetamidine => ADP + 5-amino-1-(5-phospho-D-ribosyl)imidazole + H+ + Phosphate  (cytosol)
   Genes: k141_8_115
   Rhea 23032, 23033; MetaNetX MNXR138720

9. Phosphoribosylaminoimidazole carboxylase, EC 6.3.4.18
   5-amino-1-(5-phospho-D-ribosyl)imidazole + ATP + Bicarbonate => 5-phosphoribosyl-5-carboxyaminoimidazole + ADP + H+ + Phosphate  (cytosol)
   Genes: k141_15_225 or k141_70_91
   Rhea 19317, 19318; MetaNetX MNXR95644

10. Phosphoribosylaminoimidazole carboxylase (mutase rxn), EC 5.4.99.18
   5-amino-1-(5-phospho-D-ribosyl)imidazole-4-carboxylate <=> 5-phosphoribosyl-5-carboxyaminoimidazole  (cytosol)
   Genes: k141_70_91
   Rhea 13193, 13194; KEGG R07405; MetaNetX MNXR95645

11. Fumarate dependent DHORD, EC 1.3.98.1
   (S)-Dihydroorotate + Fumarate => Orotate + Succinate  (cytosol)
   Genes: k141_55_11 or k141_63_56
   Rhea 30059, 30060; KEGG R01867; MetaNetX MNXR97425

12. Orotate phosphoribosyltransferase, EC 2.4.2.10
   Orotidine 5'-phosphate + Diphosphate <=> Orotate + 5-Phospho-alpha-D-ribose 1-diphosphate  (cytosol)
   Genes: k141_50_99
   Rhea 10380, 10381; KEGG R01870; MetaNetX MNXR102231

13. Glutamine phosphoribosyldiphosphate amidotransferase, EC 2.4.2.14
   L-Glutamine + H2O + 5-Phospho-alpha-D-ribose 1-diphosphate => L-Glutamate + Diphosphate + 5-Phospho-beta-D-ribosylamine  (cytosol)
   Genes: k141_15_6 or k141_53_8
   Rhea 14905, 14906; KEGG R01072; MetaNetX MNXR100287

14. Phosphoribosylglycinamide synthase, EC 6.3.4.13
   ATP + Glycine + 5-Phospho-beta-D-ribosylamine <=> ADP + N1-(5-Phospho-D-ribosyl)glycinamide + H+ + Phosphate  (cytosol)
   Genes: k141_8_115
   KEGG R04144; MetaNetX MNXR103139

15. GAR transformylase-T, EC 2.1.2.-
   ATP + Formate + N1-(5-Phospho-D-ribosyl)glycinamide => ADP + N2-Formyl-N1-(5-phospho-D-ribosyl)glycinamide + H+ + Phosphate  (cytosol)
   Genes: k141_15_225 or k141_84_99
   Rhea 24829, 24830; KEGG R06974; MetaNetX MNXR100042

16. Aspartate carbamoyltransferase, EC 2.1.3.2
   L-Aspartate + Carbamoyl phosphate => N-Carbamoyl-L-aspartate + H+ + Phosphate  (cytosol)
   Genes: k141_15_8 or k141_9_157 or (k141_22_45 and k141_9_157)
   Rhea 20013, 20014; KEGG R01397; MetaNetX MNXR96080

17. Dihydroorotase, EC 3.5.2.3
   (S)-Dihydroorotate + H2O <=> N-Carbamoyl-L-aspartate + H+  (cytosol)
   Genes: k141_15_8 or k141_22_45
   Rhea 24296, 24297; KEGG R01993; MetaNetX MNXR97428

18. CTP synthase (glutamine), EC 6.3.4.2
   ATP + L-Glutamine + H2O + UTP => ADP + CTP + L-Glutamate + 2 H+ + Phosphate  (cytosol)
   Genes: k141_63_204
   Rhea 26426, 26427; KEGG R00573; MetaNetX MNXR96945

19. Dihydoorotic acid dehydrogenase (quinone8)
   (S)-Dihydroorotate + Ubiquinone-8 => Orotate + Ubiquinol-8  (cytosol)
   Genes: (k141_55_11 and k141_63_55) or (k141_63_55 and k141_63_56)
   Rhea 28687, 28688; MetaNetX MNXR97418

20. Dihydroorotic acid (menaquinone-8)
   (S)-Dihydroorotate + Menaquinone 8 => Menaquinol 8 + Orotate  (cytosol)
   Genes: k141_63_55 and k141_63_56
   Rhea 29199, 29200; MetaNetX MNXR97421

21. Dihydoorotic acid dehydrogenase  irreversible, EC 1.3.99.11
   (S)-Dihydroorotate + O2 => Hydrogen peroxide + Orotate  (cytosol)
   Genes: k141_63_55 and k141_63_56
   Rhea 15441, 15442; MetaNetX MNXR97426

22. IMP dehydrogenase, EC 1.1.1.205
   H2O + IMP + NAD+ => H+ + NADH + Xanthosine 5'-phosphate  (cytosol)
   Genes: k141_44_75 or k141_66_17
   Rhea 11708, 11709; KEGG R01130; MetaNetX MNXR100830

23. GMP synthase, EC 6.3.5.2
   ATP + Ammonium + Xanthosine 5'-phosphate => AMP + GMP + 2 H+ + Diphosphate  (cytosol)
   Genes: k141_21_118
   Rhea 18301, 18302; KEGG R01230; MetaNetX MNXR100383

24. Guanylate kinase  GMPdATP, EC 2.7.4.8
   DATP + GMP <=> DADP + GDP  (cytosol)
   Genes: k141_24_109
   MetaNetX MNXR100145

25. GMP synthase, EC 6.3.5.2
   ATP + L-Glutamine + H2O + Xanthosine 5'-phosphate => AMP + L-Glutamate + GMP + 2 H+ + Diphosphate  (cytosol)
   Genes: k141_21_118
   Rhea 11680, 11681; KEGG R01231; MetaNetX MNXR100384

26. Orotidine-5'-phosphate decarboxylase, EC 4.1.1.23
   H+ + Orotidine 5'-phosphate => CO2 + UMP  (cytosol)
   Genes: k141_21_77
   Rhea 11596, 11597; KEGG R00965; MetaNetX MNXR102190

27. Phosphoribosylaminoimidazolesuccinocarboxamide synthase, EC 6.3.2.6
   5-amino-1-(5-phospho-D-ribosyl)imidazole-4-carboxylate + L-Aspartate + ATP => (S)-2-[5-Amino-1-(5-phospho-D-ribosyl)imidazole-4-carboxamido]succinate + ADP + H+ + Phosphate  (cytosol)
   Genes: k141_21_85
   Rhea 22628, 22629; KEGG R04591; MetaNetX MNXR108987

28. YUMP synthetase
   Alpha-D-Ribose 5-phosphate + Uracil <=> H2O + Pseudouridine 5 phosphate  (cytosol)
   Genes: k141_8_85 or (k141_50_77 and k141_66_87)
   MetaNetX MNXR103310